A KEGG organism pathway
Organism: Treponema pallidum subsp. pertenue SamoaD (Prokaryotes > Bacteria > Spirochaetota > Treponema)
The steps and any description are KEGG's general ones. This genome's genes are matched to them by orthology.

[Reactions]
L-Asparaginyl-tRNA(Asn) => L-Aspartyl-tRNA(Asn). L-Asparaginyl-tRNA(Asn) + L-Glutamate + Orthophosphate + ADP <=> L-Aspartyl-tRNA(Asn) + L-Glutamine + ATP + H2O (R04212, EC 6.3.5.6). Catalysed by aspartyl-tRNA(Asn)/glutamyl-tRNA(Gln) amidotransferase subunit A: gatA (TPESAMD_1020); aspartyl-tRNA(Asn)/glutamyl-tRNA(Gln) amidotransferase subunit B: gatB (TPESAMD_1021); aspartyl-tRNA(Asn)/glutamyl-tRNA(Gln) amidotransferase subunit C: gatC (TPESAMD_1019).
Glutaminyl-tRNA => L-Glutamyl-tRNA(Gln). Glutaminyl-tRNA + L-Glutamate + Orthophosphate + ADP <=> L-Glutamyl-tRNA(Gln) + L-Glutamine + ATP + H2O (R03905, EC 6.3.5.7). Catalysed by aspartyl-tRNA(Asn)/glutamyl-tRNA(Gln) amidotransferase subunit A: gatA; aspartyl-tRNA(Asn)/glutamyl-tRNA(Gln) amidotransferase subunit B: gatB; aspartyl-tRNA(Asn)/glutamyl-tRNA(Gln) amidotransferase subunit C: gatC.
L-Glutamate => L-Glutamyl-tRNA(Glu). tRNA(Glu) + L-Glutamate + ATP <=> L-Glutamyl-tRNA(Glu) + Diphosphate + AMP (R05578, EC 6.1.1.17). Catalysed by glutamyl-tRNA synthetase: gltX (TPESAMD_0673).

[Other genes on the map]
TPESAMD_t0015: tRNA-Ala [K14218]
TPESAMD_t0041: tRNA-Ala [K14218]
TPESAMD_t0045: tRNA-Ala [K14218]
TPESAMD_t0003: tRNA-Arg [K14219]
TPESAMD_t0026: tRNA-Arg [K14219]
TPESAMD_t0030: tRNA-Arg [K14219]
TPESAMD_t0031: tRNA-Arg [K14219]
TPESAMD_t0035: tRNA-Arg [K14219]
TPESAMD_t0024: tRNA-Asn [K14220]
TPESAMD_t0028: tRNA-Asp [K14221]
TPESAMD_t0025: tRNA-Cys [K14222]
TPESAMD_t0006: tRNA-Gln [K14223]
TPESAMD_t0018: tRNA-Gln [K14223]
TPESAMD_t0007: tRNA-Glu [K14224]
TPESAMD_t0008: tRNA-Glu [K14224]
TPESAMD_t0017: tRNA-Gly [K14225]
TPESAMD_t0023: tRNA-Gly [K14225]
TPESAMD_t0032: tRNA-His [K14226]
TPESAMD_t0012: tRNA-Ile [K14227]
TPESAMD_t0010: tRNA-Leu [K14228]
TPESAMD_t0016: tRNA-Leu [K14228]
TPESAMD_t0022: tRNA-Leu [K14228]
TPESAMD_t0040: tRNA-Leu [K14228]
TPESAMD_t0044: tRNA-Leu [K14228]
TPESAMD_t0021: tRNA-Lys [K14229]
TPESAMD_t0039: tRNA-Lys [K14229]
TPESAMD_t0011: tRNA-Met [K14230]
TPESAMD_t0029: tRNA-Met [K14230]
TPESAMD_t0037: tRNA-Met [K14230]
TPESAMD_t0033: tRNA-Phe [K14231]
TPESAMD_t0027: tRNA-Pro [K14232]
TPESAMD_t0034: tRNA-Pro [K14232]
TPESAMD_t0038: tRNA-Pro [K14232]
TPESAMD_t0001: tRNA-Ser [K14233]
TPESAMD_t0002: tRNA-Ser [K14233]
TPESAMD_t0004: tRNA-Ser [K14233]
TPESAMD_t0005: tRNA-Ser [K14233]
TPESAMD_t0013: tRNA-Thr [K14234]
TPESAMD_t0019: tRNA-Thr [K14234]
TPESAMD_t0042: tRNA-Thr [K14234]
TPESAMD_t0014: tRNA-Trp [K14235]
TPESAMD_t0020: tRNA-Tyr [K14236]
TPESAMD_t0009: tRNA-Val [K14237]
TPESAMD_t0036: tRNA-Val [K14237]
TPESAMD_t0043: tRNA-Val [K14237]

The pathway described above: Aminoacyl-tRNA biosynthesis - Treponema pallidum subsp. pertenue SamoaD
KEGG pathway tpm00970
Class: Genetic Information Processing > Translation
